Organism: Bos taurus
Category: Metabolite Pathway / Metabolic
Propagated by homology from SMP0040567

## Reactions among these elements
1. Dihydroxyacetone phosphate + NADH => Glycerol 3-phosphate + NAD; catalysed by Glycerol-3-phosphate dehydrogenase [NAD(+)], cytoplasmic (GPD1)
2. Isoeicosanoyl-CoA + Glycerol 3-phosphate => Coenzyme A + LysoPA(i-20:0/0:0); catalysed by Glycerol-3-phosphate acyltransferase (GNPAT)
3. LysoPA(i-20:0/0:0) + Isononadecanoyl-CoA => Coenzyme A + PA(i-20:0/i-19:0); catalysed by 1-Acyl-sn-glycerol-3-phosphate acyltransferase
4. PA(i-20:0/i-19:0) + Water => DG(i-20:0/i-19:0/0:0) + Phosphate; catalysed by Phosphatidate phosphatase

## Proteins
Glycerol-3-phosphate dehydrogenase [NAD(+)], cytoplasmic (GPD1, Q5EA88)

## Metabolites
Coenzyme A; DG(i-20:0/i-19:0/0:0); Dihydroxyacetone phosphate; Glycerol 3-phosphate; Hydrogen Ion; Isoeicosanoyl-CoA; Isononadecanoyl-CoA; LysoPA(i-20:0/0:0); NAD; NADH; PA(i-20:0/i-19:0); Phosphate; TG(i-20:0/i-19:0/16:0); Water

## Summary
A triglyceride (TG, triacylglycerol, TAG, or triacylglyceride) is an ester derived from glycerol and three fatty acids. Triglycerides are the main constituents of body fat in humans and other animals, as well as vegetable fat. They are also present in the blood to enable the bidirectional transference of adipose fat and blood glucose from the liver, and are a major component of human skin oils. (Wikipedia) De novo biosynthesis of triglycerides is also known as the phosphatidic acid pathway, and it is mainly associated with the liver and adipose tissue. All membrane-localized enzymes are coloured dark green in the image. First, dihydroxyacetone phosphate (or glycerone phosphate) from glycolysis is used by the cytosolic enzyme glycerol-3-phosphate dehydrogenase [NAD(+)] to synthesize sn-glycerol 3-phosphate. Second, the mitochondrial outer membrane enzyme glycerol-3-phosphate acyltransferase esterifies an acyl-group to the sn-1 position of sn-glycerol 3-phosphate to form 1-acyl-sn-glycerol 3-phosphate (lysophosphatidic acid or LPA). The next three steps are localized to the endoplasmic reticulum membrane. The enzyme 1-acyl-sn-glycerol-3-phosphate acyltransferase converts LPA into phosphatidic acid (1,2-diacyl-sn-glycerol 3-phosphate) by esterifying an acyl-group to the sn-2 position of the glycerol backbone. Next, magnesium-dependent phosphatidate phosphatase catalyzes the conversion of phosphatidic acid into diacylglycerol. Last, the enzyme diacylglycerol O-acyltransferase synthesizes triacylglycerol from diacylglycerol and a fatty acyl-CoA.

## References
PMID 16305752, PMID 16276094, PMID 11860120, PMID 19393038, PMID 11827942, PMID 12077321

Pathway: De Novo Triacylglycerol Biosynthesis TG(i-20:0/i-19:0/16:0) (SMP0164264, PW165933)